One subsystem of Path2Models BMID000000140209, a genome-scale metabolic model of Frankia sp. (strain EuI1c): 36 reactions and 57 genes.
The model assigns no subsystems; reactions are grouped by the KEGG pathway of their KEGG reaction, so a group may be only a fragment of its pathway. Arrows are two-way because the pipeline did not curate directions.

reaction | equation | compartment | EC | gene rule | PMID
L-serine hydro-lyase (adding homocysteine; L-cystathionine-forming) | H2O + L-cystathionine dizwitterion <-> homocysteine zwitterion + L-serine | intracellular | 4.2.1.22 | FraEuI1c_6723 or MetaCyc_GHN6_5892_MONOMER or MetaCyc_GHN6_6772_MONOMER | -
Trimethylaminoacetate:L-homosysteine S-methyltransferase | homocysteine zwitterion + betaine <-> N,N-dimethylglycine zwitterion + L-methionine zwitterion | intracellular | 2.1.1.5 | FraEuI1c_2999 | -
5,10-Methylenetetrahydrofolate:glycine hydroxymethyltransferase | (6R)-5,10-methylenetetrahydrofolate + H2O + glycine <-> L-serine + (6S)-5,6,7,8-tetrahydrofolate | intracellular | 2.1.2.1 | FraEuI1c_5151 or FraEuI1c_1770 or MetaCyc_GHN6_5188_MONOMER | -
L-serine ammonia-lyase | NH4(+) + pyruvate <-> L-serine | intracellular | 4.2.1.13, 4.3.1.15, 4.3.1.17, 4.3.1.19 | FraEuI1c_6183 or FraEuI1c_6674 | -
L-serine hydro-lyase [adding 1-C-(indol-3-yl)glycerol 3-phosphate; L-tryptophan and glyceraldehyde-3-phosphate-forming] | H2O + D-glyceraldehyde 3-phosphate + L-tryptophan zwitterion <-> L-serine + (1S,2R)-1-C-(indol-3-yl)glycerol 3-phosphate(2-) | intracellular | 4.2.1.20 | FraEuI1c_4970 or FraEuI1c_4971 or MetaCyc_GHN6_5008_MONOMER or MetaCyc_GHN6_5007_MONOMER | -
L-serine hydro-lyase (adding hydrogen sulfide, L-cysteine-forming) | H2O + L-cysteine zwitterion <-> H(+) + L-serine + hydrogen sulfide | intracellular | 4.2.1.22, 4.4.1.1 | FraEuI1c_6723 | -
L-Serine:glyoxylate aminotransferase | L-serine + glyoxylate <-> glycine + 3-hydroxypyruvate | intracellular | 2.6.1.45 | FraEuI1c_5151 | -
L-Allothreonine acetaldehyde-lyase | glycine + acetaldehyde <-> L-allothreonine zwitterion | intracellular | 4.1.2.48, 4.1.2.49, 4.1.2.5 | FraEuI1c_3569 | -
sarcosine:oxygen oxidoreductase (demethylating) | H2O + sarcosine + dioxygen <-> hydrogen peroxide + glycine + formaldehyde | intracellular | 1.5.3.1 | FraEuI1c_1271 or MetaCyc_GHN6_1290_MONOMER | -
sarcosine:electron-transfer flavoprotein oxidoreductase (demethylating) | H2O + Electron-transferring flavoprotein + sarcosine <-> a reduced electron-transfer flavoprotein + glycine + formaldehyde | intracellular | 1.5.8.3 | FraEuI1c_1271 | -
L-threonine acetaldehyde-lyase (glycine-forming) | glycine + acetaldehyde <-> L-threonine zwitterion | intracellular | 4.1.2.48, 4.1.2.5 | FraEuI1c_3569 or MetaCyc_GHN6_3602_MONOMER | -
L-threonine ammonia-lyase (2-oxobutanoate-forming) | NH4(+) + 2-oxobutanoate <-> L-threonine zwitterion | intracellular | 4.3.1.19 | FraEuI1c_6183 or FraEuI1c_6674 | -
O-phospho-L-homoserine phosphate-lyase (adding water;L-threonine-forming) | O-phosphonato-L-homoserine(2-) + H2O <-> L-threonine zwitterion + phosphate | intracellular | 4.2.3.1, 4.2.99.2 | FraEuI1c_0137 or FraEuI1c_0924 or MetaCyc_GHN6_140_MONOMER or MetaCyc_GHN6_938_MONOMER | -
L-threonine:NAD+ oxidoreductase | 2 H(+) + NADH(2-) + L-2-amino-3-oxobutanoate <-> L-threonine zwitterion + NAD(+) | intracellular | 1.1.1.103 | - | -
p-cumic alcohol:NAD+ oxidoreductase | H2O + betaine aldehyde + NAD(+) <-> 2 H(+) + NADH(2-) + betaine | intracellular | 1.2.1.3, 1.2.1.8 | FraEuI1c_0785 | -
p-Cumic alcohol:NADP+ oxidoreductase | H2O + betaine aldehyde + NADP(+) <-> 2 H(+) + betaine + NADPH | intracellular | 1.2.1.8 | FraEuI1c_0785 | -
3-Phospho-D-glycerate:NAD+ 2-oxidoreductase | H(+) + NADH(2-) + 3-phospho-hydroxypyruvate <-> 3-phospho-D-glycerate + NAD(+) | intracellular | 1.1.1.95 | FraEuI1c_1016 or FraEuI1c_3545 or FraEuI1c_5629 or MetaCyc_GHN6_1033_MONOMER | -
2-Phospho-D-glycerate 2,3-phosphomutase | 3-phospho-D-glycerate <-> 2-phospho-D-glycerate | intracellular | 5.4.2.1, 5.4.2.4 | FraEuI1c_1199 or FraEuI1c_1335 or FraEuI1c_1985 or FraEuI1c_6326 or MetaCyc_GHN6_1218_MONOMER or MetaCyc_GHN6_1355_MONOMER or MetaCyc_GHN6_2011_MONOMER or MetaCyc_GHN6_3557_MONOMER or MetaCyc_GHN6_3798_MONOMER or MetaCyc_GHN6_6347_MONOMER or MetaCyc_GHN6_6777_MONOMER | -
ATP:(R)-glycerate 2-phosphotransferase | H(+) + 2-phospho-D-glycerate + ADP <-> D-glycerate + ATP | intracellular | 2.7.1.165, 2.7.1.31 | MetaCyc_GHN6_1638_MONOMER | -
ATP:(R)-glycerate 3-phosphotransferase | H(+) + 3-phospho-D-glycerate + ADP <-> D-glycerate + ATP | intracellular | 2.7.1.31 | FraEuI1c_0056 or MetaCyc_GHN6_58_MONOMER | -
D-Glycerate:NADP+ 2-oxidoreductase | H(+) + 3-hydroxypyruvate + NADPH <-> D-glycerate + NADP(+) | intracellular | 1.1.1.79, 1.1.1.81, 1.1.1.92 | - | -
L-Aspartate-4-semialdehyde:NADP+ oxidoreductase (phosphorylating) | H(+) + 4-phosphonato-L-aspartic acid(2-) + NADPH <-> L-aspartate 4-semialdehyde + NADP(+) + phosphate | intracellular | 1.2.1.11 | FraEuI1c_6877 or MetaCyc_GHN6_6929_MONOMER | -
L-Homoserine:NAD+ oxidoreductase | H(+) + NADH(2-) + L-aspartate 4-semialdehyde <-> L-homoserine zwitterion + NAD(+) | intracellular | 1.1.1.3 | FraEuI1c_0923 | -
ATP:L-homoserine O-phosphotransferase | H(+) + O-phosphonato-L-homoserine(2-) + ADP <-> ATP + L-homoserine zwitterion | intracellular | 2.7.1.39 | FraEuI1c_0925 or MetaCyc_GHN6_939_MONOMER | -
L-homoserine:NADP+ oxidoreductase | H(+) + L-aspartate 4-semialdehyde + NADPH <-> L-homoserine zwitterion + NADP(+) | intracellular | 1.1.1.3 | FraEuI1c_0923 or MetaCyc_GHN6_937_MONOMER | -
dihydrolipoylprotein:NAD+ oxidoreductase | H(+) + NADH(2-) + lipoylprotein <-> dihydrolipoylprotein + NAD(+) | intracellular | 1.8.1.4 | FraEuI1c_1229 or FraEuI1c_1769 or FraEuI1c_6124 | -
S-aminomethyldihydrolipoylprotein:(6S)-tetrahydrofolate aminomethyltransferase (ammonia-forming) | NH4(+) + dihydrolipoylprotein + (6R)-5,10-methylenetetrahydrofolate <-> (6S)-5,6,7,8-tetrahydrofolate + S(8)-aminomethyldihydrolipoylprotein | intracellular | 2.1.2.10 | FraEuI1c_1770 or FraEuI1c_5151 | -
glycine:lipoylprotein oxidoreductase (decarboxylating and acceptor-aminomethylating) | CO(2) + S(8)-aminomethyldihydrolipoylprotein <-> glycine + lipoylprotein | intracellular | 1.4.4.2 | FraEuI1c_0513 | -
succinyl-CoA:glycine C-succinyltransferase (decarboxylating) | H(+) + glycine + succinyl-CoA(5-) <-> CoA + CO(2) + 5-aminolevulinate | intracellular | 2.3.1.37 | FraEuI1c_2635 | -
O-phospho-L-serine phosphohydrolase | H2O + O-phospho-L-serine <-> L-serine + phosphate | intracellular | 3.1.3.2, 3.1.3.26, 3.1.3.3, 3.1.3.8 | - | -
CDP-diacylglycerol:L-serine 3-phosphatidyltransferase | H(+) + CMP + 3-sn-phosphatidyl-L-serine <-> a CDP-diacylglycerol + L-serine | intracellular | 2.7.8.8 | - | -
ATP:L-aspartate 4-phosphotransferase | ATP + L-aspartate(1-) <-> 4-phosphonato-L-aspartic acid(2-) + ADP | intracellular | 2.7.2.4 | FraEuI1c_6876 or MetaCyc_GHN6_6928_MONOMER | -
3-Phosphoserine:2-oxoglutarate aminotransferase | 2-oxoglutarate + O-phospho-L-serine <-> 3-phospho-hydroxypyruvate + L-glutamate | intracellular | 2.6.1.52 | FraEuI1c_7096 or MetaCyc_GHN6_7152_MONOMER | -
L-cystathionine cysteine-lyase (deaminating; 2-oxobutanoate-forming) | H2O + L-cystathionine dizwitterion <-> NH4(+) + 2-oxobutanoate + L-cysteine zwitterion | intracellular | 4.4.1.1 | MetaCyc_GHN6_6772_MONOMER | -
aminoacetone:oxygen oxidoreductase(deaminating) | NH4(+) + hydrogen peroxide + methylglyoxal <-> ammonioacetone + H2O + dioxygen | intracellular | 1.4.3.21, 1.4.3.4 | FraEuI1c_0778 or MetaCyc_GHN6_790_MONOMER | -
Creatine amidinohydrolase | H2O + creatine zwitterion <-> urea + sarcosine | intracellular | 3.5.3.3 | - | -

Genes: FraEuI1c_1199, FraEuI1c_1335, FraEuI1c_1985, FraEuI1c_6326, MetaCyc_GHN6_1218_MONOMER, MetaCyc_GHN6_1355_MONOMER, MetaCyc_GHN6_2011_MONOMER, MetaCyc_GHN6_3557_MONOMER, MetaCyc_GHN6_3798_MONOMER, MetaCyc_GHN6_6347_MONOMER, MetaCyc_GHN6_6777_MONOMER, FraEuI1c_0785, FraEuI1c_0056, MetaCyc_GHN6_58_MONOMER, FraEuI1c_1016, FraEuI1c_3545, FraEuI1c_5629, MetaCyc_GHN6_1033_MONOMER, FraEuI1c_6723, MetaCyc_GHN6_5892_MONOMER, MetaCyc_GHN6_6772_MONOMER, FraEuI1c_3569, FraEuI1c_6876, MetaCyc_GHN6_6928_MONOMER, FraEuI1c_7096, MetaCyc_GHN6_7152_MONOMER, FraEuI1c_1271, MetaCyc_GHN6_1290_MONOMER, FraEuI1c_5151, FraEuI1c_1770, MetaCyc_GHN6_5188_MONOMER, FraEuI1c_6183, FraEuI1c_6674, MetaCyc_GHN6_3602_MONOMER, FraEuI1c_0137, FraEuI1c_0924, MetaCyc_GHN6_140_MONOMER, MetaCyc_GHN6_938_MONOMER, FraEuI1c_6877, MetaCyc_GHN6_6929_MONOMER, FraEuI1c_0925, MetaCyc_GHN6_939_MONOMER, FraEuI1c_0513, FraEuI1c_2635, FraEuI1c_0923, MetaCyc_GHN6_937_MONOMER, FraEuI1c_0778, MetaCyc_GHN6_790_MONOMER, FraEuI1c_1229, FraEuI1c_1769, FraEuI1c_6124, FraEuI1c_4970, FraEuI1c_4971, MetaCyc_GHN6_5008_MONOMER, MetaCyc_GHN6_5007_MONOMER, FraEuI1c_2999, MetaCyc_GHN6_1638_MONOMER

Subsystem: Glycine, serine and threonine metabolism